A KEGG organism pathway
Organism: Variovorax sp. 38R (Prokaryotes > Bacteria > Betaproteobacteria > Variovorax)
Derived from the reference map by orthology, which does not show that the pathway is active here.
Only part of this genome's gene assignments is listed here.

Reactions:
- Sulfate => Adenylyl sulfate. ATP + Sulfate <=> Diphosphate + Adenylyl sulfate (R00529, EC 2.7.7.4). Catalysed by sulfate adenylyltransferase subunit 2: cysD (IG196_15965).
- (2S,4S)-4-Hydroxy-2,3,4,5-tetrahydrodipicolinate => 2,3,4,5-Tetrahydrodipicolinate. 2,3,4,5-Tetrahydrodipicolinate + NAD+ + H2O <=> (2S,4S)-4-Hydroxy-2,3,4,5-tetrahydrodipicolinate + NADH + H+ (R04198, EC 1.17.1.8). Catalysed by 4-hydroxy-tetrahydrodipicolinate reductase: dapB (IG196_01085).
- (2S,4S)-4-Hydroxy-2,3,4,5-tetrahydrodipicolinate => 2,3,4,5-Tetrahydrodipicolinate. 2,3,4,5-Tetrahydrodipicolinate + NADP+ + H2O <=> (2S,4S)-4-Hydroxy-2,3,4,5-tetrahydrodipicolinate + NADPH + H+ (R04199, EC 1.17.1.8). Catalysed by 4-hydroxy-tetrahydrodipicolinate reductase: dapB.

Other genes on the map:
- asd (IG196_06290): aspartate-semialdehyde dehydrogenase [K00133; EC 1.2.1.11]

This pathway is Monobactam biosynthesis - Variovorax sp. 38R.
KEGG pathway vav00261
Class: Metabolism > Biosynthesis of other secondary metabolites
